Organism: Mus musculus
Category: Metabolic

## Description
A triglyceride (TG, triacylglycerol, TAG, or triacylglyceride) is an ester derived from glycerol and three fatty acids. Triglycerides are the main constituents of body fat in humans and other animals, as well as vegetable fat. They are also present in the blood to enable the bidirectional transference of adipose fat and blood glucose from the liver, and are a major component of human skin oils (Wikipedia). De novo biosynthesis of triglycerides is also known as the phosphatidic acid pathway, and it is mainly associated with the liver and adipose tissue. All membrane-localized enzymes are coloured dark green in the image. First, dihydroxyacetone phosphate (or glycerone phosphate) from glycolysis is used by the cytosolic enzyme glycerol-3-phosphate dehydrogenase [NAD(+)] to synthesize sn-glycerol 3-phosphate. Second, the mitochondrial outer membrane enzyme glycerol-3-phosphate acyltransferase esterifies an acyl-group to the sn-1 position of sn-glycerol 3-phosphate to form 1-acyl-sn-glycerol 3-phosphate (lysophosphatidic acid or LPA). The next three steps are localized to the endoplasmic reticulum membrane. The enzyme 1-acyl-sn-glycerol-3-phosphate acyltransferase converts LPA into phosphatidic acid (1,2-diacyl-sn-glycerol 3-phosphate) by esterifying an acyl-group to the sn-2 position of the glycerol backbone. Next, magnesium-dependent phosphatidate phosphatase catalyzes the conversion of phosphatidic acid into diacylglycerol. Last, the enzyme diacylglycerol O-acyltransferase synthesizes triacylglycerol from diacylglycerol and a fatty acyl-CoA.

## Steps
1. NADH + Dihydroxyacetone phosphate + Hydrogen Ion => NAD + Glycerol 3-phosphate; enzyme: Glycerol-3-phosphate dehydrogenase [NAD(+)], cytoplasmic (Gpd1)
2. Pentadecanoyl-CoA + Glycerol 3-phosphate => Coenzyme A + LPA(15:0/0:0); enzyme: Glycerol-3-phosphate acyltransferase 1, mitochondrial (Gpam)
3. Transport: LPA(15:0/0:0) [Mitochondrial Outer Membrane] => LPA(15:0/0:0) [Endoplasmic Reticulum Membrane]
4. LPA(15:0/0:0) + Meadoyl-CoA => Coenzyme A + PA(15:0/20:3(5Z,8Z,11Z)); enzyme: 1-acyl-sn-glycerol-3-phosphate acyltransferase beta (Agpat2)
5. Water + PA(15:0/20:3(5Z,8Z,11Z)) => DG(15:0/20:3(5Z,8Z,11Z)/0:0) + Phosphate; enzyme: Phosphatidate phosphatase LPIN1 (Lpin1)
6. Osbondoyl-CoA + DG(15:0/20:3(5Z,8Z,11Z)/0:0) => Coenzyme A + TG(15:0/20:3(5Z,8Z,11Z)/22:5(4Z,7Z,10Z,13Z,16Z)); enzyme: Diacylglycerol O-acyltransferase 1 (Dgat1)

## Linked pathways
Glycolysis via Dihydroxyacetone phosphate

## Proteins
Diacylglycerol O-acyltransferase 1 (Dgat1, Q9Z2A7); Glycerol-3-phosphate acyltransferase 1, mitochondrial (Gpam, Q61586); Phosphatidate phosphatase LPIN1 (Lpin1, Q91ZP3); 1-acyl-sn-glycerol-3-phosphate acyltransferase beta (Agpat2, Q8K3K7); Glycerol-3-phosphate dehydrogenase [NAD(+)], cytoplasmic (Gpd1, P13707)

## Metabolites
Coenzyme A; DG(15:0/20:3(5Z,8Z,11Z)/0:0); Dihydroxyacetone phosphate; Glycerol 3-phosphate; Hydrogen Ion; LPA(15:0/0:0); Meadoyl-CoA; NAD; NADH; Osbondoyl-CoA; PA(15:0/20:3(5Z,8Z,11Z)); Pentadecanoyl-CoA; Phosphate; TG(15:0/20:3(5Z,8Z,11Z)/22:5(4Z,7Z,10Z,13Z,16Z)); Water

Pathway: De Novo Triacylglycerol Biosynthesis TG(15:0/20:3(5Z,8Z,11Z)/22:5(4Z,7Z,10Z,13Z,16Z)) (SMP0065026, PW066036)